De Novo Triacylglycerol Biosynthesis TG(16:1(9Z)/22:0/18:2(9Z,12Z)) (PW136980)

Organism: Mus musculus
Category: Metabolic
Propagated by homology from PW022144

Description:
A triglyceride (TG, triacylglycerol, TAG, or triacylglyceride) is an ester derived from glycerol and three fatty acids. Triglycerides are the main constituents of body fat in humans and other animals, as well as vegetable fat. They are also present in the blood to enable the bidirectional transference of adipose fat and blood glucose from the liver, and are a major component of human skin oils. (Wikipedia) De novo biosynthesis of triglycerides is also known as the phosphatidic acid pathway, and it is mainly associated with the liver and adipose tissue. All membrane-localized enzymes are coloured dark green in the image. First, dihydroxyacetone phosphate (or glycerone phosphate) from glycolysis is used by the cytosolic enzyme glycerol-3-phosphate dehydrogenase [NAD(+)] to synthesize sn-glycerol 3-phosphate. Second, the mitochondrial outer membrane enzyme glycerol-3-phosphate acyltransferase esterifies an acyl-group to the sn-1 position of sn-glycerol 3-phosphate to form 1-acyl-sn-glycerol 3-phosphate (lysophosphatidic acid or LPA). The next three steps are localized to the endoplasmic reticulum membrane. The enzyme 1-acyl-sn-glycerol-3-phosphate acyltransferase converts LPA into phosphatidic acid (1,2-diacyl-sn-glycerol 3-phosphate) by esterifying an acyl-group to the sn-2 position of the glycerol backbone. Next, magnesium-dependent phosphatidate phosphatase catalyzes the conversion of phosphatidic acid into diacylglycerol. Last, the enzyme diacylglycerol O-acyltransferase synthesizes triacylglycerol from diacylglycerol and a fatty acyl-CoA.

Proteins:
Glycerol-3-phosphate dehydrogenase [NAD(+)], cytoplasmic (Gpd1, P13707); Glycerol-3-phosphate dehydrogenase [NAD(+)], cytoplasmic (Gpd1, Q5DTS5); Glycerol-3-phosphate acyltransferase; 1-acyl-sn-glycerol-3-phosphate acyltransferase

Genes in the diagram:
Gpam, Agpat1, Lpin1, Dgat1

Metabolites:
Coenzyme A; DG(16:1(9Z)/22:0/0:0); Dihydroxyacetone phosphate; Docosanoyl-CoA; Glycerol 3-phosphate; Hydrogen Ion; Linoleoyl-CoA; LysoPA(16:1(9Z)/0:0); NAD; NADH; PA(16:1(9Z)/22:0); Palmitoleyl-CoA; Phosphate; TG(16:1(9Z)/22:0/18:2(9Z,12Z)); Water

Reactions among these elements:
1. Dihydroxyacetone phosphate + NADH => Glycerol 3-phosphate + NAD; catalyst: Glycerol-3-phosphate dehydrogenase [NAD(+)], cytoplasmic (Gpd1)
2. Palmitoleyl-CoA + Glycerol 3-phosphate => Coenzyme A + LysoPA(16:1(9Z)/0:0); catalyst: Glycerol-3-phosphate acyltransferase (Gpam), glycerol-3-phosphate acyltransferase
3. LysoPA(16:1(9Z)/0:0) + Docosanoyl-CoA => Coenzyme A + PA(16:1(9Z)/22:0); catalyst: 1-Acyl-sn-glycerol-3-phosphate acyltransferase (Agpat2)
4. PA(16:1(9Z)/22:0) + Water => DG(16:1(9Z)/22:0/0:0) + Phosphate; catalyst: Phosphatidate phosphatase (Lpin1)
5. DG(16:1(9Z)/22:0/0:0) + Linoleoyl-CoA => TG(16:1(9Z)/22:0/18:2(9Z,12Z)) + Coenzyme A; catalyst: Diacylglycerol O-acyltransferase